StreptococcusInfantis.mdl (vicru93/Community-scale-metabolic-modelling-in-AD): Pentose phosphate pathway
Organism: an organism or community that the file does not name
9 reactions and 18 genes.
The model file names no subsystems; reactions are grouped by the subsystem or pathway that their identifiers have in BiGG, VMH, KEGG or MetaCyc, so a group may be only a fragment of its pathway.

reaction | equation | compartment | EC | gene rule | PMID
rxn01476_c0: 6-Phospho-D-glucono-1,5-lactone lactonohydrolase | H2O + 6-phospho-D-glucono-1-5-lactone => H+ + 6-Phospho-D-gluconate | cytosol | 3.1.1.31 | REF_Streptococcus_infantis_RAST.CDS.983 and REF_Streptococcus_infantis_RAST.CDS.983_mRNA | -
rxn01115_c0: 6-Phospho-D-gluconate:NADP+ 2-oxidoreductase (decarboxylating) | NADP + 6-Phospho-D-gluconate => NADPH + CO2 + D-Ribulose5-phosphate | cytosol | 1.1.1.351, 1.1.1.44 | REF_Streptococcus_infantis_RAST.CDS.268_mRNA and REF_Streptococcus_infantis_RAST.CDS.268 | -
rxn00777_c0: D-ribose-5-phosphate aldose-ketose-isomerase | ribose-5-phosphate <=> D-Ribulose5-phosphate | cytosol | 5.3.1.6 | REF_Streptococcus_infantis_RAST.CDS.1056_mRNA and REF_Streptococcus_infantis_RAST.CDS.1056 | -
rxn01116_c0: D-Ribulose-5-phosphate 3-epimerase | D-Ribulose5-phosphate <=> D-Xylulose5-phosphate | cytosol | 5.1.3.1 | REF_Streptococcus_infantis_RAST.CDS.92 and REF_Streptococcus_infantis_RAST.CDS.92_mRNA | -
rxn01200_c0: Sedoheptulose-7-phosphate:D-glyceraldehyde-3-phosphate glycolaldehyde transferase | Glyceraldehyde3-phosphate + Sedoheptulose7-phosphate <=> ribose-5-phosphate + D-Xylulose5-phosphate | cytosol | 2.2.1.1 | REF_Streptococcus_infantis_RAST.CDS.1361 and REF_Streptococcus_infantis_RAST.CDS.1361_mRNA | -
rxn00770_c0: ATP:D-ribose-5-phosphate diphosphotransferase | ATP + ribose-5-phosphate <=> AMP + H+ + PRPP | cytosol | 2.7.6.1 | REF_Streptococcus_infantis_RAST.CDS.839_mRNA and REF_Streptococcus_infantis_RAST.CDS.1496 and REF_Streptococcus_infantis_RAST.CDS.839 and REF_Streptococcus_infantis_RAST.CDS.1496_mRNA | -
rxn00778_c0: D-Ribose 1,5-phosphomutase | Ribose 1-phosphate <=> ribose-5-phosphate | cytosol | 5.4.2.7, 5.4.2.2 | REF_Streptococcus_infantis_RAST.CDS.1055_mRNA and REF_Streptococcus_infantis_RAST.CDS.1055 | -
rxn01986_c0: 2-Deoxy-D-ribose 1-phosphate 1,5-phosphomutase | deoxyribose-1-phosphate <=> deoxyribose-5-phosphate | cytosol | 5.4.2.7 | REF_Streptococcus_infantis_RAST.CDS.1055_mRNA and REF_Streptococcus_infantis_RAST.CDS.1055 | -
rxn00784_c0: 2-deoxy-D-ribose-5-phosphate acetaldehyde-lyase (D-glyceraldehyde-3-phosphate-forming) | deoxyribose-5-phosphate <=> Acetaldehyde + Glyceraldehyde3-phosphate | cytosol | 4.1.2.4 | REF_Streptococcus_infantis_RAST.CDS.1044_mRNA and REF_Streptococcus_infantis_RAST.CDS.1044 | -

Genes: REF_Streptococcus_infantis_RAST.CDS.1056_mRNA, REF_Streptococcus_infantis_RAST.CDS.1056, REF_Streptococcus_infantis_RAST.CDS.92, REF_Streptococcus_infantis_RAST.CDS.92_mRNA, REF_Streptococcus_infantis_RAST.CDS.983, REF_Streptococcus_infantis_RAST.CDS.983_mRNA, REF_Streptococcus_infantis_RAST.CDS.1055_mRNA, REF_Streptococcus_infantis_RAST.CDS.1055, REF_Streptococcus_infantis_RAST.CDS.1044_mRNA, REF_Streptococcus_infantis_RAST.CDS.1044, REF_Streptococcus_infantis_RAST.CDS.839_mRNA, REF_Streptococcus_infantis_RAST.CDS.1496, REF_Streptococcus_infantis_RAST.CDS.839, REF_Streptococcus_infantis_RAST.CDS.1496_mRNA, REF_Streptococcus_infantis_RAST.CDS.268_mRNA, REF_Streptococcus_infantis_RAST.CDS.268, REF_Streptococcus_infantis_RAST.CDS.1361, REF_Streptococcus_infantis_RAST.CDS.1361_mRNA